# Phospholipid Biosynthesis CL(14:0/16:1(9Z)/14:0/19:0cycw7) (SMP0612956)

Organism: Phascolarctobacterium succinatutens YIT 12067
Category: Metabolite Pathway / Metabolic
Propagated by homology from SMP0001057

## Description
Phospholipids are membrane components in E. coli. The major phospholipids of E. coli are phosphatidylethanolamine, phosphatidylglycerol, and cardiolipin. All phospholipids contain sn-glycerol-3-phosphate esterified with fatty acids at the sn-1 and sn-2 positions. The reaction starts from a glycerone phosphate (dihydroxyacetone phosphate) produced in glycolysis. The glycerone phosphate is transformed into an sn-glycerol 3-phosphate (glycerol 3 phosphate) by NADPH-driven glycerol-3-phosphate dehydrogenase. sn-Glycerol 3-phosphate is transformed to a 1-acyl-sn-glycerol 3-phosphate (lysophosphatidic acid). This can be achieved by an sn-glycerol-3-phosphate acyltransferase that interacts either with a long-chain acyl-CoA or with an acyl-[acp]. The 1-acyl-sn-glycerol 3-phosphate is transformed into a 1,2-diacyl-sn-glycerol 3-phosphate (phosphatidic acid) through a 1-acylglycerol-3-phosphate O-acyltransferase. This compound is then converted into a CPD-diacylglycerol through a CTP phosphatidate cytididyltransferase. CPD-diacylglycerol can be transformed either into an L-1-phosphatidylserine or an L-1-phosphatidylglycerol-phosphate through a phosphatidylserine synthase or a phosphatidylglycerophosphate synthase, respectively. The L-1-phosphatidylserine transforms into L-1-phosphatidylethanolamine through a phosphatidylserine decarboxylase. On the other hand, L-1-phosphatidylglycerol-phosphate gets transformed into an L-1-phosphatidyl-glycerol through a phosphatidylglycerophosphatase. These 2 products combine to produce a cardiolipin and an ethanolamine. The L-1 phosphatidyl-glycerol can also interact with cardiolipin synthase resulting in a glycerol and a cardiolipin.